Novobiocin biosynthesis in Vibrio parahaemolyticus serotype O3:K6 (strain RIMD 2210633)
Subsystem of Path2Models BMID000000141170, a genome-scale metabolic model of Vibrio parahaemolyticus serotype O3:K6 (strain RIMD 2210633). It holds 2 reactions and 5 genes.
The model assigns no subsystems; reactions are grouped by the KEGG pathway of their KEGG reaction, so a group may be only a fragment of its pathway. Arrows are two-way because the pipeline did not curate directions.

reaction | equation | compartment | EC | gene rule | PMID
L-tyrosine:2-oxoglutarate aminotransferase | 2-oxoglutarate + L-tyrosine zwitterion <=> 3-(4-hydroxyphenyl)pyruvate + L-glutamate | intracellular | 2.6.1.1, 2.6.1.5, 2.6.1.57, 2.6.1.9 | VP_RS19660 or hisC or VP_RS09230 | -
Prephenate:NAD+ oxidoreductase(decarboxylating) | prephenate + NAD(+) <=> NADH(2-) + CO(2) + 3-(4-hydroxyphenyl)pyruvate | intracellular | 1.3.1.12, 1.3.1.43, 1.3.1.52 | tyrA or MetaCyc_GHK4_559_MONOMER | -

Genes: VP_RS19660, hisC, VP_RS09230, tyrA, MetaCyc_GHK4_559_MONOMER